Reactions with no subsystem in an organism or community that the file does not name
Subsystem of ModelinRefCondition_4ahmmp (SystemsBioinformatics/cbmpy), a genome-scale metabolic model of an organism or community that the file does not name. It holds 47 reactions.

reaction | equation | compartment | EC | gene rule | PMID
BiomassLipid | 0.13211 Digalactosyl-diacylglycerol(n-C16) + 0.009757 Digalactosyl-diacylglycerol(n-C16_1) + 0.00226 Digalactosyl-diacylglycerol(n-C18_0) + 0.002953 Digalactosyl-diacylglycerol(n-C18_1) + 0.002953 Digalactosyl-diacylglycerol(n-C18_1) + 0.033727 Digalactosyl-diacylglycerol(n-C18_2) + 0.073361 Digalactosyl-diacylglycerol(n-C18_3) + 0.000963 Digalactosyl-diacylglycerol(n-C18_3) + 0.00398 Digalactosyl-diacylglycerol(n-C18_4) + 0.192938 1,2-Diacyl-3-beta-D-galactosyl-sn-glycerol (n-C16) + 0.01123 1,2-Diacyl-3-beta-D-galactosyl-sn-glycerol (n-C16_1) + 0.000497 1,2-Diacyl-3-beta-D-galactosyl-sn-glycerol (n-C18_0) + 0.004602 1,2-Diacyl-3-beta-D-galactosyl-sn-glycerol (n-C18_1) + 0.004602 1,2-Diacyl-3-beta-D-galactosyl-sn-glycerol (n-C18_1) + 0.061434 1,2-Diacyl-3-beta-D-galactosyl-sn-glycerol (n-C18_2) + 0.091587 1,2-Diacyl-3-beta-D-galactosyl-sn-glycerol (n-C18_3) + 0.00046 1,2-Diacyl-3-beta-D-galactosyl-sn-glycerol (n-C18_3) + 0.002761 1,2-Diacyl-3-beta-D-galactosyl-sn-glycerol (n-C18_4) + 0.05087 Phosphatidylglycerol (dihexadecanoyl, n-C16_0) + 0.000867 Phosphatidylglycerol (dihexadec-9-enoyl, n-C16_1) + 0.001744 Phosphatidylglycerol (dioctadecanoyl, n-C18_0) + 0.003246 Phosphatidylglycerol (dioctadec-9-enoyl, n-C18_1) + 0.003246 Phosphatidylglycerol (dioctadec-enoyl, n-C18_1) + 0.032967 Phosphatidylglycerol (dioctadec-9-12-dienoyl, n-C18_2) + 6e-06 Phosphatidylglycerol (dioctadec-6-9-12-trienoyl, n-C18_3) + 0.008236 Phosphatidylglycerol (dioctadec-9-12-15-trienoyl, n-C18_3) + 6e-06 Phosphatidylglycerol (dioctadec-6-9-12-15-tetraenoyl, n-C18_4) + 0.151958 Sulfoquinovosyldiacylglycerol (n-C16_0) + 0.017555 Sulfoquinovosyldiacylglycerol (n-C16_1) + 0.003336 Sulfoquinovosyldiacylglycerol (n-C18_0) + 0.01952 Sulfoquinovosyldiacylglycerol (n-C18_1) + 0.01952 Sulfoquinovosyldiacylglycerol (n-C18_1) + 0.051887 Sulfoquinovosyldiacylglycerol (n-C18_2) + 0.001606 Sulfoquinovosyldiacylglycerol (n-C18_3) + 0.002224 Sulfoquinovosyldiacylglycerol (n-C18_3) + 6e-06 Sulfoquinovosyldiacylglycerol (n-C18_4) -> Biomass Lipid | cytosol | - | - | -
BiomassMixo | 4.60008 Biomass Protein [cytosol] + 0.100827 Biomass DNA [cytosol] + 0.530238 Biomass RNA [cytosol] + 0.025228 Biomass Peptidoglycan [periplasm] + 0.025228 Biomass LPS [cytosol] + 0.157195 Biomass Lipid [cytosol] + 0.0684302 Biomass Soluble Pool [cytosol] + 0.232742 Biomass Ion [cytosol] + 0.0109472 Biomass Pigment [cytosol] + 16.8801 ATP [cytosol] + 12.28 H2O [cytosol] -> 16.8801 ADP [cytosol] + 16.8801 H+ [cytosol] + 16.8725 Phosphate [cytosol] | several | - | - | -
BiomassHetero | 4.60008 Biomass Protein [cytosol] + 0.100827 Biomass DNA [cytosol] + 0.530238 Biomass RNA [cytosol] + 0.025228 Biomass Peptidoglycan [periplasm] + 0.025228 Biomass LPS [cytosol] + 0.157195 Biomass Lipid [cytosol] + 0.0684302 Biomass Soluble Pool [cytosol] + 0.232742 Biomass Ion [cytosol] + 0.0109472 Biomass Pigment [cytosol] + 17.7001 ATP [cytosol] + 13.1 H2O [cytosol] -> 17.7001 ADP [cytosol] + 17.7001 H+ [cytosol] + 17.6925 Phosphate [cytosol] | several | - | - | -
BiomassAuto | 4.60008 Biomass Protein [cytosol] + 0.100827 Biomass DNA [cytosol] + 0.530238 Biomass RNA [cytosol] + 0.025228 Biomass Peptidoglycan [periplasm] + 0.025228 Biomass LPS [cytosol] + 0.157195 Biomass Lipid [cytosol] + 0.0684302 Biomass Soluble Pool [cytosol] + 0.232742 Biomass Ion [cytosol] + 0.0109472 Biomass Pigment [cytosol] + 0.21031 Biomass Glycogen [cytosol] + 31.8401 ATP [cytosol] + 27.24 H2O [cytosol] -> 31.8401 ADP [cytosol] + 31.8401 H+ [cytosol] + 31.8325 Phosphate [cytosol] | several | - | - | -
BiomassGlycogen | Glycogen -> Biomass Glycogen | cytosol | - | - | -
DNAMT_syn: DNA (cytosine-5-)-methyltransferase | S-Adenosyl-L-methionine + DNA -> H+ + S-Adenosyl-L-homocysteine + DNA 5-methylcytosine | cytosol | - | - | -
HPYRR2_syn: hydroxypyruvate reductase (NADH) | H+ + Nicotinamide adenine dinucleotide - reduced + Hydroxypyruvate -> Nicotinamide adenine dinucleotide + (R)-Glycerate | cytosol | - | - | -
ALDD2xr: aldehyde dehydrogenase (acetaldehyde, NAD) | Nicotinamide adenine dinucleotide + H2O + Acetaldehyde <-> 2 H+ + Nicotinamide adenine dinucleotide - reduced + Acetate | cytosol | - | - | -
ORNTACr: ornithine transacetylase reversible | L-Glutamate + N2-Acetyl-L-ornithine <-> N-Acetyl-L-glutamate + Ornithine | cytosol | - | - | -
MNXR6118 | dTDPglucose <-> dTDPgalactose | cytosol | - | - | -
MNXR33817 | CTP + D-Glucose 1-phosphate + H+ -> CDPglucose + Diphosphate | cytosol | - | - | -
KARA1i: acetohydroxy acid isomeroreductase | H+ + Nicotinamide adenine dinucleotide phosphate - reduced + (S)-2-Acetolactate -> Nicotinamide adenine dinucleotide phosphate + (R)-2,3-Dihydroxy-3-methylbutanoate | cytosol | - | - | -
ACCOACr: acetyl-CoA carboxylase, reversible reaction | ATP + Acetyl-CoA + Bicarbonate <-> ADP + H+ + Malonyl-CoA + Phosphate | cytosol | - | - | -
BiomassSolubleP | 0.309673 Chlorophyll a + 0.0032588 5-Methyltetrahydrofolate + 0.000782257 Undecaprenyl diphosphate + 0.0985574 Spermidine + 0.0240303 Phylloquinone + 0.00143602 Succinyl-CoA + 0.00326318 5,10-Methylenetetrahydrofolate + 0.0032588 Reduced glutathione + 0.0032588 Heme O + 0.0032588 Heme A + 0.00326362 Protoheme + 0.00326318 Flavin adenine dinucleotide oxidized + 0.0032588 S-Adenosyl-L-methionine + 0.000652738 Nicotinamide adenine dinucleotide - reduced + 0.0261098 Nicotinamide adenine dinucleotide + 0.0048955 Nicotinamide adenine dinucleotide phosphate - reduced + 0.00163188 Nicotinamide adenine dinucleotide phosphate + 0.00407715 Acetyl-CoA + 0.000456918 Malonyl-CoA + 0.00244775 Coenzyme A + 0.00326362 Riboflavin + 0.0032588 Adenosylcobalamin + 0.486189 Putrescine + 0.0032588 10-Formyltetrahydrofolate + 0.00326362 5,6,7,8-Tetrahydrofolate + 0.0032588 chorismate -> Biomass Soluble Pool | cytosol | - | - | -
BKTIO_syn: B-ketotiolase | 2 Acetyl-CoA -> Acetoacetyl-CoA + Coenzyme A | cytosol | - | - | -
TMPKr: thiamine-phosphate kinase | ATP + Thiamin monophosphate <-> ADP + Thiamine diphosphate | cytosol | - | - | -
MNXR7081 | 5-Guanidino-2-oxopentanoate -> 4-Guanidinobutanal + CO2 | cytosol | - | - | -
PRMICIi: 1-(5-phosphoribosyl)-5-[(5-phosphoribosylamino)methylideneamino)imidazole-4-carboxamide isomerase (irreversible) | 1-(5-Phosphoribosyl)-5-[(5-phosphoribosylamino)methylideneamino]imidazole-4-carboxamide -> 5-[(5-phospho-1-deoxyribulos-1-ylamino)methylideneamino]-1-(5-phosphoribosyl)imidazole-4-carboxamide | cytosol | - | - | -
FTR: ferredoxin_thioredoxin reductase | 2 H+ + 2 Reduced ferredoxin + Oxidized thioredoxin -> 2 Oxidized ferredoxin + Reduced thioredoxin | cytosol | 1.8.7.2 | - | -
23BDD | R-Acetoin + Nicotinamide adenine dinucleotide phosphate - reduced + H+ <-> Nicotinamide adenine dinucleotide phosphate + butane-2,3-diol | cytosol | - | - | -
KARA2i: ketol-acid reductoisomerase (2-Aceto-2-hydroxybutanoate) | H+ + Nicotinamide adenine dinucleotide phosphate - reduced + (S)-2-Aceto-2-hydroxybutanoate -> Nicotinamide adenine dinucleotide phosphate + (R)-2,3-Dihydroxy-3-methylpentanoate | cytosol | - | - | -
MNXR15637 | 5,10-Methenyltetrahydrofolate + N1-(5-Phospho-D-ribosyl)glycinamide + H2O -> 2 H+ + 5,6,7,8-Tetrahydrofolate + N2-Formyl-N1-(5-phospho-D-ribosyl)glycinamide | cytosol | - | - | -
MNXR33992 | H2O + L-Glutamate + H+ + 2,3,4,5-Tetrahydrodipicolinate -> LL-2,6-Diaminoheptanedioate + 2-Oxoglutarate | cytosol | - | - | -
ACONT1 | Citrate <-> H2O + cis-Aconitate | cytosol | - | - | -
ACONT2 | cis-Aconitate + H2O <-> Isocitrate | cytosol | - | - | -
SHK3D: shikimate dehydrogenase | H+ + Nicotinamide adenine dinucleotide phosphate - reduced + 3-Dehydroshikimate -> Nicotinamide adenine dinucleotide phosphate + Shikimate | cytosol | - | - | -
GLYCTO_syn: Glycolate oxidase (nadh) | Nicotinamide adenine dinucleotide + Glycolate -> H+ + Nicotinamide adenine dinucleotide - reduced + Glyoxylate | cytosol | - | - | -
SPT_syn2: serine-glyoxilate aminotransferase(2) | L-Alanine + Glyoxylate <-> Pyruvate + Glycine | cytosol | - | - | -
BiomassProtein | 0.0849442 L-Alanine + 0.050423 L-Arginine + 0.0405602 L-Asparagine + 0.050323 L-Aspartate + 0.00996374 L-Cysteine + 0.0556556 L-Glutamine + 0.0605881 L-Glutamate + 0.0738726 Glycine + 0.018619 L-Histidine + 0.0628011 L-Isoleucine + 0.114131 L-Leucine + 0.0418688 L-Lysine + 0.0196255 L-Methionine + 0.040158 L-Phenylalanine + 0.0513274 L-Proline + 0.0580707 L-Serine + 0.0549512 L-Threonine + 0.0154991 L-Tryptophan + 0.0291865 L-Tyrosine + 0.0674315 L-Valine + 4.32 ATP + 4.32 H2O -> 4.32 ADP + 4.32 Phosphate + 4.32 H+ + Biomass Protein | cytosol | - | - | -
ALAD_syn: L-alanine dehydrogenase | H+ + Nicotinamide adenine dinucleotide - reduced + Pyruvate + Ammonium -> Nicotinamide adenine dinucleotide + H2O + L-Alanine | cytosol | - | - | -
ACOATA_syn: Acetyl-CoA ACP transacylase | acyl carrier protein + Acetyl-CoA <-> Coenzyme A + Acetyl-ACP | cytosol | - | - | -
PGI2: Glucose-6-phosphate isomerase (2) | D-Glucose 6-phosphate <-> D-Fructose 6-phosphate | cytosol | - | - | -
POR: protochlorophyllide oxidoreductase | H+ + Nicotinamide adenine dinucleotide phosphate - reduced + Protochlorophyllide -> Nicotinamide adenine dinucleotide phosphate + Chlorophyllide a | cytosol | - | - | -
BiomassIon | 0.726986 potassium + 0.0488094 Ammonium + 0.0325395 magnesium + 0.0193863 Calcium + 0.0292857 Fe2+ + 0.0292857 Fe3+ + 0.0129242 Cu2+ + 0.0130144 Mn2+ + 0.0130157 Molybdate + 0.0130157 Co2+ + 0.0129242 Zinc + 0.0162712 Sulfate + 0.0162712 Phosphate + 0.0162712 Sodium -> Biomass Ion | cytosol | - | - | -
DHORD: dihydoorotic acid dehydrogenase | O2 + (S)-Dihydroorotate <-> Hydrogen peroxide + Orotate | cytosol | - | - | -
THRPS: threonine-phosphate synthase | ATP + L-Threonine -> ADP + H+ + L-Threonine O-3-phosphate | cytosol | - | - | -
PSCVTi: 3-phosphoshikimate 1-carboxyvinyltransferase, irreversible | Phosphoenolpyruvate + Shikimate 5-phosphate -> Phosphate + 5-O-(1-Carboxyvinyl)-3-phosphoshikimate | cytosol | - | - | -
BiomassDNA | 0.260952 dATP + 0.23825 dCTP + 0.238944 dGTP + 0.261854 dTTP + 3.36 ATP + 3.36 H2O -> 3.36 ADP + 3.36 Phosphate + 3.36 H+ + Diphosphate + Biomass DNA | cytosol | - | - | -
ARGD: L-Arginine deiminase | H2O + L-Arginine -> Ammonium + L-Citrulline | cytosol | - | - | -
BiomassRNA | 2.66686 ATP + 0.259035 UTP + 0.234046 CTP + 0.250058 GTP + 2.41 H2O -> 2.41 ADP + 2.41 Phosphate + 2.41 H+ + Diphosphate + Biomass RNA | cytosol | - | - | -
METACH: O-Acetyl-L-homoserine acetate-lyase (adding methanethiol) | Hydrogen sulfide + O Acetyl L homoserine -> H+ + Acetate + L-Homocysteine | cytosol | - | - | -
BiomassLPS | Lipid A Disaccharide -> Biomass LPS | cytosol | - | - | -
HIBD_syn: 3-hydroxyisobutyrate dehydrogenase | Nicotinamide adenine dinucleotide + 3-Hydroxy-2-methylpropanoate -> H+ + Nicotinamide adenine dinucleotide - reduced + (S)-Methylmalonate semialdehyde | cytosol | - | - | -
BiomassPigment | 0.147453 gamma-Carotene + 0.31261 beta-Carotene + 0.265419 Zeaxanthin + 0.230031 Echinenone + 0.00132253 gamma-Tocopherol + 0.0240463 alpha-Tocopherol + 0.0204399 delta-Tocopherol + 0.00132253 beta-Tocopherol -> Biomass Pigment | cytosol | - | - | -
ADK_syn: deoxyadenylate kinase | ATP + dAMP <-> ADP + dADP | cytosol | - | - | -
GAPDi: glyceraldehyde-3-phosphate dehydrogenase | Nicotinamide adenine dinucleotide + Phosphate + Glyceraldehyde 3-phosphate -> H+ + Nicotinamide adenine dinucleotide - reduced + 3-Phospho-D-glyceroyl phosphate | cytosol | - | - | -
DBTSr: dethiobiotin synthase | ATP + CO2 + 7,8-Diaminononanoate <-> ADP + 3 H+ + Phosphate + Dethiobiotin | cytosol | - | - | -